fatty acid elongation -- saturated in Zea mays
Subsystem of Zea_mays_SEED_model (dengxiao01/model_contorl), a genome-scale metabolic model of Zea mays. It holds 6 reactions and 5 genes.
The model file names no subsystems; reactions are grouped by the subsystem or pathway that their identifiers have in BiGG, VMH, KEGG or MetaCyc, so a group may be only a fragment of its pathway.

reaction | equation | compartment | EC | gene rule | PMID
rxn18935_d0: beta hydroxybutyryl acyl carrier protein dehydrase d0 | Beta-3-hydroxybutyryl-ACPs => H2O + Crotonyl-ACPs | stroma_0 | 4.2.1.58 | LOC100273566 or LOC100283232 | -
rxn18936_d0: (3R)-3-hydroxyoctanoyl-[acyl-carrier protein] hydro-lyase (oct-2-enoyl-[acyl-carrier protein]-forming) | 3-Hydroxy-octanoyl-ACPs <=> H2O + (2E)-Octenoyl-[acp] | stroma_0 | 4.2.1.59 | LOC100273566 or LOC100283232 | -
rxn25661_d0: 3-oxo-cis-vaccenoyl-[acyl-carrier protein] reductase | NADP + (R)-3-hydroxy-cis-vacc-11-enoyl-[acp] <=> NADPH + H+ + 3-oxo-cis-vaccenoyl-ACPs | stroma_0 | 1.1.1.100 | LOC100273168 or LOC103646607 or LOC100274506 | -
rxn25662_d0: 3-hydroxy-cis-vaccenoyl-[acyl-carrier protein] dehydratase | (R)-3-hydroxy-cis-vacc-11-enoyl-[acp] => H2O + a ( 2-trans-11-cis)-octadeca-2,11-dienoyl-[acyl-carrier protein] | stroma_0 | 4.2.1.61 | LOC100273566 or LOC100283232 | -
rxn25718_d0: 3-oxo-stearoyl-[acyl-carrier protein] reductase | NADP + O-(S-3R-hydroxyoctadecanoylpantetheine-4'-phosphoryl)-L-serine residue <=> NADPH + H+ + 3-Oxostearoyl-[acp] | stroma_0 | 1.1.1.100 | LOC100273168 or LOC103646607 or LOC100274506 | -
rxn25719_d0: 3-hydroxystearoyl-[acyl-carrier protein] dehydratase | O-(S-3R-hydroxyoctadecanoylpantetheine-4'-phosphoryl)-L-serine residue <=> H2O + (2E)-Octadecenoyl-[acp] | stroma_0 | 4.2.1.59 | LOC100273566 or LOC100283232 | -